Pathway: Microbial metabolism in diverse environments - Mycobacterium intracellulare subsp. yongonense (part 2 of 3)
KEGG pathway myo01120
Organism: Mycobacterium intracellulare subsp. yongonense (Prokaryotes > Bacteria > Actinomycetota > Mycobacterium)
Derived from the reference map by orthology, which does not show that the pathway is active here.

## Further reactions
* 5,10-Methylenetetrahydromethanopterin <=> 5-Methyl-5,6,7,8-tetrahydromethanopterin. 5,10-Methylenetetrahydromethanopterin + Reduced coenzyme F420 <=> 5-Methyl-5,6,7,8-tetrahydromethanopterin + Coenzyme F420 (R04464, EC 1.5.98.2). Catalysed by 5,10-methylenetetrahydromethanopterin reductase: OEM_23460.
* Acetate <=> Acetyl-CoA. ATP + Acetate + CoA <=> AMP + Diphosphate + Acetyl-CoA (R00235, EC 6.2.1.1). Catalysed by acetyl-CoA synthetase: OEM_04170.
* 10-Formyltetrahydrofolate <=> 5,10-Methenyltetrahydrofolate. 5,10-Methenyltetrahydrofolate + H2O <=> 10-Formyltetrahydrofolate + H+ (R01655, EC 3.5.4.9). Catalysed by methylenetetrahydrofolate dehydrogenase (NADP+) / methenyltetrahydrofolate cyclohydrolase: OEM_42170.
* 5,10-Methenyltetrahydrofolate <=> 5,10-Methylenetetrahydrofolate. 5,10-Methylenetetrahydrofolate + NADP+ <=> 5,10-Methenyltetrahydrofolate + NADPH (R01220, EC 1.5.1.5). Catalysed by methylenetetrahydrofolate dehydrogenase (NADP+) / methenyltetrahydrofolate cyclohydrolase: OEM_42170.
* (2R)-3-Sulfolactate <=> 3-Sulfopyruvate. (2R)-3-Sulfolactate + NAD+ <=> 3-Sulfopyruvate + NADH + H+ (R07136, EC 1.1.1.37). Catalysed by malate dehydrogenase: OEM_13040.
* L-Aspartate <=> 4-Phospho-L-aspartate. ATP + L-Aspartate <=> ADP + 4-Phospho-L-aspartate (R00480, EC 2.7.2.4). Catalysed by aspartate kinase: OEM_03580.
* 4-Phospho-L-aspartate <=> L-Aspartate 4-semialdehyde. L-Aspartate 4-semialdehyde + Orthophosphate + NADP+ <=> 4-Phospho-L-aspartate + NADPH + H+ (R02291, EC 1.2.1.11). Catalysed by aspartate-semialdehyde dehydrogenase: OEM_03590.
* 2-Hydroxycyclohexane-1-carbonyl-CoA <=> 2-Oxocyclohexane-1-carbonyl-CoA. 2-Hydroxycyclohexane-1-carbonyl-CoA + NAD+ <=> 2-Oxocyclohexane-1-carbonyl-CoA + NADH + H+ (R05582, EC 1.1.1.-). Catalysed by 2-hydroxycyclohexanecarboxyl-CoA dehydrogenase: OEM_00880, OEM_08160, OEM_38520, OEM_46870.
* 3-Oxopropanoate <=> Acetyl-CoA. 3-Oxopropanoate + CoA + NAD+ <=> Acetyl-CoA + CO2 + NADH + H+ (R00705, EC 1.2.1.18, 1.2.1.27). Catalysed by malonate-semialdehyde dehydrogenase (acetylating) / methylmalonate-semialdehyde dehydrogenase: OEM_43310.
* 3-Oxopropanoate <=> Acetyl-CoA. 3-Oxopropanoate + CoA + NADP+ <=> Acetyl-CoA + CO2 + NADPH + H+ (R00706, EC 1.2.1.18). Catalysed by malonate-semialdehyde dehydrogenase (acetylating) / methylmalonate-semialdehyde dehydrogenase: OEM_43310.
* D-Fructose 6-phosphate <=> D-Fructose 1,6-bisphosphate. ATP + D-Fructose 6-phosphate <=> ADP + D-Fructose 1,6-bisphosphate (R00756, EC 2.7.1.11). Catalysed by ATP-dependent phosphofructokinase / diphosphate-dependent phosphofructokinase: OEM_37410.
* 2-Oxo-2,3-dihydrofuran-5-acetate <=> 3-Oxoadipate. 2-Oxo-2,3-dihydrofuran-5-acetate + H2O <=> 3-Oxoadipate (R02991, EC 3.1.1.24). Catalysed by 3-oxoadipate enol-lactonase: OEM_48920.
* Nitric oxide <=> Nitrous oxide. 2 Nitric oxide + 2 Ferrocytochrome c + 2 H+ <=> Nitrous oxide + 2 Ferricytochrome c + H2O (R00294, EC 1.7.2.5). Catalysed by nitric oxide reductase subunit B: OEM_17610, OEM_39170.
* Acetaldehyde <=> Acetate. Acetaldehyde + NAD+ + H2O <=> Acetate + NADH + H+ (R00710, EC 1.2.1.3). Catalysed by aldehyde dehydrogenase (NAD+): OEM_06140, OEM_08170, OEM_11970, OEM_12640, OEM_15090, OEM_16600, OEM_16940, OEM_27130, OEM_34260, OEM_48810, OEM_49910, OEM_50510.
* Acetaldehyde <=> Acetate. Acetaldehyde + NADP+ + H2O <=> Acetate + NADPH + H+ (R00711, EC 1.2.1.-). Catalysed by aldehyde dehydrogenase: OEM_46010.
* Glycolate <=> Glyoxylate. Glycolate + Oxygen <=> Glyoxylate + Hydrogen peroxide (R00475, EC 1.1.3.15). Catalysed by glycolate dehydrogenase FAD-linked subunit: OEM_13190, OEM_19200.
* Glycolate <=> Glyoxylate. Glycolate + Acceptor <=> Glyoxylate + Reduced acceptor (R00476, EC 1.1.99.14). Catalysed by glycolate dehydrogenase FAD-linked subunit: OEM_13190, OEM_19200.
* Succinate + 2-Hydroxy-2,4-pentadienoate <=> 2-Hydroxy-6-oxonona-2,4-diene-1,9-dioate. 2-Hydroxy-2,4-pentadienoate + Succinate <=> 2-Hydroxy-6-oxonona-2,4-diene-1,9-dioate + H2O (R02603, EC 3.7.1.14). Catalysed by 2-hydroxy-6-oxonona-2,4-dienedioate hydrolase: OEM_07410, OEM_08020.
* (S)-Malate <=> Glyoxylate. (S)-Malate + CoA <=> Acetyl-CoA + H2O + Glyoxylate (R00472, EC 2.3.3.9). Catalysed by malate synthase: OEM_25600.
* Pyruvate <=> Phosphoenolpyruvate. ATP + Pyruvate <=> ADP + Phosphoenolpyruvate (R00200, EC 2.7.1.40). Catalysed by pyruvate kinase: OEM_29340.
* Phosphoenolpyruvate <=> Enolpyruvoyl-2-diphospho-5'-guanosine. Phosphoenolpyruvate + GTP <=> Enolpyruvoyl-2-diphospho-5'-guanosine + Diphosphate (R12646, EC 2.7.7.105). Catalysed by 2-phospho-L-lactate/phosphoenolpyruvate guanylyltransferase: OEM_37160.
* Enolpyruvoyl-2-diphospho-5'-guanosine + 7,8-Didemethyl-8-hydroxy-5-deazariboflavin <=> Dehydro coenzyme F420-0. Enolpyruvoyl-2-diphospho-5'-guanosine + 7,8-Didemethyl-8-hydroxy-5-deazariboflavin <=> GMP + Dehydro coenzyme F420-0 (R12648, EC 2.7.8.28). Catalysed by LPPG:FO 2-phospho-L-lactate transferase: OEM_41090.
* Dehydro coenzyme F420-0 <=> Coenzyme F420-0. Coenzyme F420-0 + FMN <=> Dehydro coenzyme F420-0 + Reduced FMN (R12720, EC 1.3.8.17). Catalysed by dehydro coenzyme F420 reductase / coenzyme F420-0:L-glutamate ligase / coenzyme F420-1:gamma-L-glutamate ligase: OEM_41100.
* Pyruvate <=> Acetyl-CoA. Pyruvate + CoA + NAD+ <=> Acetyl-CoA + CO2 + NADH + H+ (R00209, EC 1.2.1.104). Catalysed by pyruvate dehydrogenase E1 component: OEM_19720; dihydrolipoyl dehydrogenase: OEM_45970; pyruvate dehydrogenase E2 component (dihydrolipoyllysine-residue acetyltransferase): OEM_20340.
* Pyruvate + Succinate semialdehyde <=> 2,4-Dihydroxyhept-2-enedioate. Succinate semialdehyde + Pyruvate <=> 2,4-Dihydroxyhept-2-enedioate (R01647, EC 4.1.2.52). Catalysed by 4-hydroxy-2-oxoheptanedioate aldolase: OEM_17240, OEM_49610.
* Succinate semialdehyde <=> Succinate. Succinate semialdehyde + NAD+ + H2O <=> Succinate + NADH + H+ (R00713, EC 1.2.1.16). Catalysed by succinate-semialdehyde dehydrogenase / glutarate-semialdehyde dehydrogenase: OEM_27470, OEM_48660.
* Succinate semialdehyde <=> Succinate. Succinate semialdehyde + NADP+ + H2O <=> Succinate + NADPH + H+ (R00714, EC 1.2.1.16, 1.2.1.79). Catalysed by succinate-semialdehyde dehydrogenase / glutarate-semialdehyde dehydrogenase: OEM_27470, OEM_48660.
* (S)-3-Hydroxybutanoyl-CoA <=> Acetoacetyl-CoA. (S)-3-Hydroxybutanoyl-CoA + NADP+ <=> Acetoacetyl-CoA + NADPH + H+ (R01976, EC 1.1.1.157). Catalysed by 3-hydroxybutyryl-CoA dehydrogenase: OEM_45900.
* Oxaloacetate <=> Phosphoenolpyruvate. GTP + Oxaloacetate <=> GDP + Phosphoenolpyruvate + CO2 (R00431, EC 4.1.1.32). Catalysed by phosphoenolpyruvate carboxykinase (GTP): OEM_49030.
* Oxaloacetate <=> Phosphoenolpyruvate. ITP + Oxaloacetate <=> IDP + Phosphoenolpyruvate + CO2 (R00726, EC 4.1.1.32). Catalysed by phosphoenolpyruvate carboxykinase (GTP): OEM_49030.
* Adipyl-CoA <=> 5-Carboxy-2-pentenoyl-CoA. Adipyl-CoA + FAD <=> 5-Carboxy-2-pentenoyl-CoA + FADH2 (R06943, EC 1.3.99.-). Catalysed by acyl-CoA dehydrogenase: OEM_14360.
* L-Glutamate <=> L-Glutamine. 2 L-Glutamate + NADP+ <=> L-Glutamine + 2-Oxoglutarate + NADPH + H+ (R00114, EC 1.4.1.13). Catalysed by glutamate synthase (NADPH) large chain: OEM_01800; glutamate synthase (NADPH) small chain: OEM_01810.
* L-Glutamate <=> 2-Oxoglutarate. L-Glutamate + NAD+ + H2O <=> 2-Oxoglutarate + Ammonia + NADH + H+ (R00243, EC 1.4.1.2). Catalysed by glutamate dehydrogenase: OEM_15600.
* 2-Oxoglutarate <=> Succinyl-CoA. 2-Oxoglutarate + CoA + NAD+ <=> Succinyl-CoA + CO2 + NADH + H+ (R08549, EC 1.2.1.105). Catalysed by dihydrolipoyl dehydrogenase: OEM_45970; multifunctional 2-oxoglutarate metabolism enzyme: OEM_13090.
* L-Glutamate <=> 4-Aminobutanoate. L-Glutamate <=> 4-Aminobutanoate + CO2 (R00261, EC 4.1.1.15). Catalysed by glutamate decarboxylase: OEM_42830.
* 4-Aminobutanoate <=> Succinate semialdehyde. 4-Aminobutanoate + 2-Oxoglutarate <=> Succinate semialdehyde + L-Glutamate (R01648, EC 2.6.1.19). Catalysed by 4-aminobutyrate aminotransferase / (S)-3-amino-2-methylpropionate transaminase / 5-aminovalerate transaminase: OEM_33190.
* L-Glutamate <=> L-Glutamyl-tRNA(Glu). tRNA(Glu) + L-Glutamate + ATP <=> L-Glutamyl-tRNA(Glu) + Diphosphate + AMP (R05578, EC 6.1.1.17). Catalysed by glutamyl-tRNA synthetase: OEM_37250.
* L-Glutamyl-tRNA(Glu) <=> (S)-4-Amino-5-oxopentanoate. L-Glutamyl-tRNA(Glu) + NADPH + H+ <=> (S)-4-Amino-5-oxopentanoate + tRNA(Glu) + NADP+ (R04109, EC 1.2.1.70). Catalysed by glutamyl-tRNA reductase: OEM_45480.
* (S)-4-Amino-5-oxopentanoate <=> 5-Aminolevulinate. 5-Aminolevulinate <=> (S)-4-Amino-5-oxopentanoate (R02272, EC 5.4.3.8). Catalysed by glutamate-1-semialdehyde 2,1-aminomutase: OEM_45280.
* 5-Aminolevulinate <=> Porphobilinogen. 2 5-Aminolevulinate <=> Porphobilinogen + 2 H2O (R00036, EC 4.2.1.24). Catalysed by porphobilinogen synthase: OEM_45450.
* Porphobilinogen <=> Hydroxymethylbilane. 4 Porphobilinogen + H2O <=> Hydroxymethylbilane + 4 Ammonia (R00084, EC 2.5.1.61). Catalysed by hydroxymethylbilane synthase: OEM_45470.
* Hydroxymethylbilane <=> Uroporphyrinogen III. Hydroxymethylbilane <=> Uroporphyrinogen III + H2O (R03165, EC 4.2.1.75). Catalysed by uroporphyrinogen-III synthase: OEM_48250; uroporphyrinogen III methyltransferase / synthase: OEM_45460.
* Uroporphyrinogen III <=> Precorrin 2. 2 S-Adenosyl-L-methionine + Uroporphyrinogen III <=> 2 S-Adenosyl-L-homocysteine + Precorrin 2 (R03194, EC 2.1.1.107). Catalysed by uroporphyrin-III C-methyltransferase / precorrin-2 dehydrogenase / sirohydrochlorin ferrochelatase: OEM_35740; uroporphyrinogen III methyltransferase / synthase: OEM_45460.
* Precorrin 2 <=> Sirohydrochlorin. Precorrin 2 + NAD+ <=> Sirohydrochlorin + NADH + H+ (R03947, EC 1.3.1.76). Catalysed by uroporphyrin-III C-methyltransferase / precorrin-2 dehydrogenase / sirohydrochlorin ferrochelatase: OEM_35740.
* Isocitrate <=> Glyoxylate. Isocitrate <=> Succinate + Glyoxylate (R00479, EC 4.1.3.1). Catalysed by isocitrate/methylisocitrate lyase: OEM_24630, OEM_45920.
* 3-Phospho-D-glycerate <=> 3-Phosphonooxypyruvate. 3-Phospho-D-glycerate + NAD+ <=> 3-Phosphonooxypyruvate + NADH + H+ (R01513, EC 1.1.1.95). Catalysed by D-3-phosphoglycerate dehydrogenase / 2-oxoglutarate reductase: OEM_17260, OEM_37300, OEM_43520.
* D-Fructose 6-phosphate <=> D-Erythrose 4-phosphate. D-Fructose 6-phosphate + Orthophosphate <=> Acetyl phosphate + D-Erythrose 4-phosphate + H2O (R00761, EC 4.1.2.22). Catalysed by xylulose-5-phosphate/fructose-6-phosphate phosphoketolase: OEM_25370.
* D-Fructose 6-phosphate <=> D-Fructose 1,6-bisphosphate. Diphosphate + D-Fructose 6-phosphate <=> Orthophosphate + D-Fructose 1,6-bisphosphate (R00764, EC 2.7.1.90). Catalysed by ATP-dependent phosphofructokinase / diphosphate-dependent phosphofructokinase: OEM_37410.
* D-Ribose 5-phosphate <=> 5-Phospho-alpha-D-ribose 1-diphosphate. ATP + D-Ribose 5-phosphate <=> AMP + 5-Phospho-alpha-D-ribose 1-diphosphate (R01049, EC 2.7.6.1). Catalysed by ribose-phosphate pyrophosphokinase: OEM_10670.
* L-Serine <=> O-Acetyl-L-serine. L-Serine + Acetyl-CoA <=> O-Acetyl-L-serine + CoA (R00586, EC 2.3.1.30). Catalysed by serine O-acetyltransferase: OEM_18160.
* Hydrogen sulfide + O-Acetyl-L-serine <=> Acetate + L-Cysteine. O-Acetyl-L-serine + Hydrogen sulfide <=> L-Cysteine + Acetate (R00897, EC 2.5.1.47). Catalysed by cysteine synthase: OEM_03990, OEM_18170.
* L-Serine <=> 5,10-Methylenetetrahydromethanopterin. L-Serine + 5,6,7,8-Tetrahydromethanopterin <=> 5,10-Methylenetetrahydromethanopterin + Glycine + H2O (R09099, EC 2.1.2.1). Catalysed by glycine hydroxymethyltransferase: OEM_11320.
* 2-Phospho-D-glycerate <=> 3-Phospho-D-glycerate (R01518, EC 5.4.2.11). Catalysed by 2,3-bisphosphoglycerate-dependent phosphoglycerate mutase: OEM_45680.
* alpha-D-Glucose 6-phosphate <=> beta-D-Fructose 6-phosphate (R02740, EC 5.3.1.9). Catalysed by glucose-6-phosphate isomerase: OEM_09560.
* Homogentisate <=> 4-Maleylacetoacetate. Homogentisate + Oxygen <=> 4-Maleylacetoacetate (R02519, EC 1.13.11.5). Catalysed by homogentisate 1,2-dioxygenase: OEM_39280.
* 3,4-Dihydroxybenzoate <=> 3-Carboxy-cis,cis-muconate. 3,4-Dihydroxybenzoate + Oxygen <=> 3-Carboxy-cis,cis-muconate (R01631, EC 1.13.11.3). Catalysed by protocatechuate 3,4-dioxygenase, alpha subunit: OEM_33590; protocatechuate 3,4-dioxygenase, beta subunit: OEM_33600.
* Formate <=> CO2. Formate + NAD+ <=> H+ + CO2 + NADH (R00519, EC 1.17.1.9). Catalysed by formate dehydrogenase: OEM_48570.
* S-(Hydroxymethyl)glutathione <=> S-Formylglutathione. S-(Hydroxymethyl)glutathione + NAD+ <=> S-Formylglutathione + NADH + H+ (R06983, EC 1.1.1.284). Catalysed by S-(hydroxymethyl)glutathione dehydrogenase / alcohol dehydrogenase: OEM_06070, OEM_18690.
* D-Gluconic acid <=> 6-Phospho-D-gluconate. ATP + D-Gluconic acid <=> ADP + 6-Phospho-D-gluconate (R01737, EC 2.7.1.12). Catalysed by gluconokinase: OEM_23130.
* L-Aspartate 4-semialdehyde <=> (2S,4S)-4-Hydroxy-2,3,4,5-tetrahydrodipicolinate. L-Aspartate 4-semialdehyde + Pyruvate <=> (2S,4S)-4-Hydroxy-2,3,4,5-tetrahydrodipicolinate + H2O (R10147, EC 4.3.3.7). Catalysed by 4-hydroxy-tetrahydrodipicolinate synthase: OEM_14530, OEM_32430, OEM_35170.
* Pimeloyl-CoA <=> 6-Carboxyhex-2-enoyl-CoA. Pimeloyl-CoA + NAD+ <=> 6-Carboxyhex-2-enoyl-CoA + NADH + H+ (R05311, EC 1.3.1.62). Catalysed by pimeloyl-CoA dehydrogenase large subunit: OEM_16250; pimeloyl-CoA dehydrogenase small subunit: OEM_16240.
* 3-Hydroxypimeloyl-CoA <=> 3-Oxopimeloyl-CoA. 3-Hydroxypimeloyl-CoA + NAD+ <=> 3-Oxopimeloyl-CoA + NADH + H+ (R05305, EC 1.1.1.35). Catalysed by 3-hydroxyacyl-CoA dehydrogenase / enoyl-CoA hydratase / 3-hydroxybutyryl-CoA epimerase: OEM_08600.
* 3-Oxopimeloyl-CoA <=> Glutaryl-CoA. 3-Oxopimeloyl-CoA + CoA <=> Glutaryl-CoA + Acetyl-CoA (R05586, EC 2.3.1.16). Catalysed by acetyl-CoA acyltransferase: OEM_07320, OEM_07820, OEM_11990, OEM_18700, OEM_35520, OEM_40750.
* Ammonia <=> L-Glutamine. ATP + L-Glutamate + Ammonia <=> ADP + Orthophosphate + L-Glutamine (R00253, EC 6.3.1.2). Catalysed by glutamine synthetase: OEM_20010, OEM_20280, OEM_25100, OEM_36080.
* (S)-Ureidoglycine <=> (S)-Ureidoglycolate. (S)-Ureidoglycine + H2O <=> (S)-Ureidoglycolate + Ammonia (R05554, EC 3.5.3.26). Catalysed by (S)-ureidoglycine aminohydrolase: OEM_17510.
* Acrylic acid <=> Acrylamide. Acrylic acid + Ammonia <=> Acrylamide + H2O (R05551, EC 3.5.1.4). Catalysed by amidase: OEM_05920, OEM_13250, OEM_17990, OEM_36380.
* 3'-Phosphoadenylyl sulfate <=> Adenylyl sulfate. 3'-Phosphoadenylyl sulfate + H2O <=> Adenylyl sulfate + Orthophosphate (R00508, EC 3.1.3.7). Catalysed by 3'(2'), 5'-bisphosphate nucleotidase: OEM_18720, OEM_22050, OEM_51610; bifunctional oligoribonuclease and PAP phosphatase NrnA: OEM_35630.
* O-Succinyl-L-homoserine + Hydrogen sulfide <=> L-Homocysteine + Succinate (R01288, EC 2.5.1.48, 2.5.1.-). Catalysed by cystathionine gamma-synthase: OEM_11190; O-succinylhomoserine sulfhydrylase: OEM_46950.
* Methanethiol <=> Dimethyl sulfide. S-Adenosyl-L-methionine + Methanethiol <=> S-Adenosyl-L-homocysteine + Dimethyl sulfide (R11546, EC 2.1.1.334). Catalysed by methanethiol S-methyltransferase: OEM_40840.
* Thiosulfate <=> Sulfite. Thiosulfate + Cyanide ion <=> Sulfite + Thiocyanate (R01931, EC 2.8.1.1). Catalysed by thiosulfate/3-mercaptopyruvate sulfurtransferase: OEM_06700, OEM_19010, OEM_41460.
* D-Glucose 1-phosphate <=> UDP-glucose. UTP + D-Glucose 1-phosphate <=> Diphosphate + UDP-glucose (R00289, EC 2.7.7.9). Catalysed by UTP--glucose-1-phosphate uridylyltransferase: OEM_09910.
* UDP-glucose <=> UDP-glucuronate. UDP-glucose + H2O + 2 NAD+ <=> UDP-glucuronate + 2 NADH + 2 H+ (R00286, EC 1.1.1.22). Catalysed by UDPglucose 6-dehydrogenase: OEM_30280, OEM_47430.
* O-Phospho-L-serine <=> L-Serine. O-Phospho-L-serine + H2O <=> L-Serine + Orthophosphate (R00582, EC 3.1.3.3). Catalysed by phosphoserine phosphatase: OEM_37970.
* Ethanol <=> Acetaldehyde. Ethanol + NADP+ <=> Acetaldehyde + NADPH + H+ (R00746, EC 1.1.1.2). Catalysed by alcohol dehydrogenase (NADP+): OEM_38010.
* Ethanol <=> Acetaldehyde. Ethanol + NAD+ <=> Acetaldehyde + NADH + H+ (R00754, EC 1.1.1.1). Catalysed by S-(hydroxymethyl)glutathione dehydrogenase / alcohol dehydrogenase: OEM_06070, OEM_18690; alcohol dehydrogenase, propanol-preferring: OEM_25390.
* D-Fructose 1-phosphate <=> Glycerone phosphate. D-Fructose 1-phosphate <=> Glycerone phosphate + D-Glyceraldehyde (R02568, EC 4.1.2.13). Catalysed by fructose-bisphosphate aldolase, class I: OEM_51820; fructose-bisphosphate aldolase, class II: OEM_47060.
* alpha-D-Glucose <=> beta-D-Glucose (R01602, EC 5.1.3.3). Catalysed by aldose 1-epimerase: OEM_47200.
* beta-D-Glucose <=> beta-D-Glucose 6-phosphate. ATP + beta-D-Glucose <=> ADP + beta-D-Glucose 6-phosphate (R01600, EC 2.7.1.2). Catalysed by glucokinase: OEM_44250.
* beta-D-Glucose <=> beta-D-Glucose 6-phosphate. Polyphosphate + beta-D-Glucose <=> Polyphosphate + beta-D-Glucose 6-phosphate (R02187, EC 2.7.1.63). Catalysed by polyphosphate glucokinase: OEM_34670.
* alpha-D-Glucose <=> alpha-D-Glucose 6-phosphate. ATP + alpha-D-Glucose <=> ADP + alpha-D-Glucose 6-phosphate (R01786, EC 2.7.1.2). Catalysed by glucokinase: OEM_44250.
* alpha-D-Glucose <=> alpha-D-Glucose 6-phosphate. Polyphosphate + alpha-D-Glucose <=> Polyphosphate + alpha-D-Glucose 6-phosphate (R02189, EC 2.7.1.63). Catalysed by polyphosphate glucokinase: OEM_34670.
* D-Glucose 1-phosphate <=> alpha-D-Glucose 6-phosphate (R00959, EC 5.4.2.2). Catalysed by phosphoglucomutase: OEM_38660.
* Butanal <=> Butanoyl-CoA. Butanal + CoA + NAD+ <=> Butanoyl-CoA + NADH + H+ (R01172, EC 1.2.1.10). Catalysed by acetaldehyde dehydrogenase: OEM_05430.
* Benzoyl phosphate <=> Benzoate. Benzoyl phosphate + H2O <=> Benzoate + Orthophosphate (R01421, EC 3.6.1.7). Catalysed by acylphosphatase: OEM_36810.
* Cholesterol <=> Cholest-4-en-3-one. Cholesterol + Oxygen <=> Cholest-4-en-3-one + Hydrogen peroxide (R01459, EC 1.1.3.6). Catalysed by cholesterol oxidase: OEM_42560.
* Cholest-4-en-3-one <=> Delta4-Dafachronic acid. Cholest-4-en-3-one + 6 Reduced ferredoxin + 6 H+ + 3 Oxygen <=> Delta4-Dafachronic acid + 6 Oxidized ferredoxin + 4 H2O (R11357, EC 1.14.15.29). Catalysed by cholest-4-en-3-one 26-monooxygenase: OEM_05330, OEM_24920, OEM_44690.
* Delta4-Dafachronic acid <=> (25S)-3-Oxocholest-4-en-26-oyl-CoA. ATP + Delta4-Dafachronic acid + CoA <=> AMP + Diphosphate + (25S)-3-Oxocholest-4-en-26-oyl-CoA (R10770, EC 6.2.1.42). Catalysed by 3-oxocholest-4-en-26-oate---CoA ligase: OEM_05610, OEM_14570, OEM_14690.
* (25S)-3-Oxocholest-4-en-26-oyl-CoA <=> 3-Oxocholest-4,24-dien-26-oyl-CoA. (25S)-3-Oxocholest-4-en-26-oyl-CoA + Acceptor <=> 3-Oxocholest-4,24-dien-26-oyl-CoA + Reduced acceptor (R13463, EC 1.3.99.-). Catalysed by 3-oxocholest-4-en-26-oyl-CoA dehydrogenase alpha subunit: OEM_05690, OEM_16920; 3-oxocholest-4-en-26-oyl-CoA dehydrogenase beta subunit: OEM_05680, OEM_16890.
* Cholest-4-en-3-one <=> (25R)-3-Oxocholest-4-en-26-oate. Cholest-4-en-3-one + 6 Reduced [2Fe-2S] ferredoxin + 3 Oxygen <=> (25R)-3-Oxocholest-4-en-26-oate + 6 Oxidized [2Fe-2S] ferredoxin + 4 H2O (R11361, EC 1.14.15.28). Catalysed by cholest-4-en-3-one 26-monooxygenase: OEM_01390, OEM_05580.
* (25R)-3-Oxocholest-4-en-26-oate <=> (25R)-3-Oxocholest-4-en-26-oyl-CoA. (25R)-3-Oxocholest-4-en-26-oate + ATP + CoA <=> (25R)-3-Oxocholest-4-en-26-oyl-CoA + AMP + Diphosphate (R13461, EC 6.2.1.42). Catalysed by 3-oxocholest-4-en-26-oate---CoA ligase: OEM_05610, OEM_14570, OEM_14690.
* Pyridoxine <=> Pyridoxal. Pyridoxine + NADP+ <=> Pyridoxal + NADPH + H+ (R01708, EC 1.1.1.65). Catalysed by pyridoxine 4-dehydrogenase: OEM_33460, OEM_45010.
* Pyridoxamine <=> Pyridoxal. Pyridoxamine + H2O + Oxygen <=> Pyridoxal + Ammonia + Hydrogen peroxide (R01710, EC 1.4.3.5). Catalysed by pyridoxamine 5'-phosphate oxidase: OEM_08980.
* Pyridoxine <=> Pyridoxal. Pyridoxine + Oxygen <=> Pyridoxal + Hydrogen peroxide (R01711, EC 1.4.3.5). Catalysed by pyridoxamine 5'-phosphate oxidase: OEM_08980.
* L-Homoserine <=> O-Phospho-L-homoserine. ATP + L-Homoserine <=> ADP + O-Phospho-L-homoserine (R01771, EC 2.7.1.39). Catalysed by homoserine kinase: OEM_13800.
* O-Phospho-L-homoserine <=> L-Threonine. O-Phospho-L-homoserine + H2O <=> L-Threonine + Orthophosphate (R01466, EC 4.2.3.1). Catalysed by threonine synthase: OEM_13790.
* L-Homoserine <=> L-Aspartate 4-semialdehyde. L-Homoserine + NAD+ <=> L-Aspartate 4-semialdehyde + NADH + H+ (R01773, EC 1.1.1.3). Catalysed by homoserine dehydrogenase: OEM_13780.
* L-Homoserine <=> L-Aspartate 4-semialdehyde. L-Homoserine + NADP+ <=> L-Aspartate 4-semialdehyde + NADPH + H+ (R01775, EC 1.1.1.3). Catalysed by homoserine dehydrogenase: OEM_13780.
* L-Homoserine <=> O-Succinyl-L-homoserine. Succinyl-CoA + L-Homoserine <=> CoA + O-Succinyl-L-homoserine (R01777, EC 2.3.1.46). Catalysed by homoserine O-acetyltransferase/O-succinyltransferase: OEM_42110.
* Androstenedione <=> Androsta-1,4-diene-3,17-dione. Androstenedione + Acceptor <=> Androsta-1,4-diene-3,17-dione + Reduced acceptor (R09884, EC 1.3.99.4). Catalysed by 3-oxosteroid 1-dehydrogenase: OEM_05410, OEM_07440, OEM_26320, OEM_27260, OEM_41390.
* Androsta-1,4-diene-3,17-dione <=> 9alpha-Hydroxyandrosta-1,4-diene-3,17-dione. Androsta-1,4-diene-3,17-dione + 2 Reduced ferredoxin + 2 H+ + Oxygen <=> 9alpha-Hydroxyandrosta-1,4-diene-3,17-dione + 2 Oxidized ferredoxin + H2O (R09860, EC 1.14.15.30). Catalysed by 3-ketosteroid 9alpha-monooxygenase subunit A: OEM_05500, OEM_27250, OEM_35350; 3-ketosteroid 9alpha-monooxygenase subunit B: OEM_05040, OEM_38530.
* 3-Hydroxy-9,10-secoandrosta-1,3,5(10)-triene-9,17-dione <=> 3,4-Dihydroxy-9,10-secoandrosta-1,3,5(10)-triene-9,17-dione. 3-Hydroxy-9,10-secoandrosta-1,3,5(10)-triene-9,17-dione + Reduced FMN + Oxygen <=> 3,4-Dihydroxy-9,10-secoandrosta-1,3,5(10)-triene-9,17-dione + FMN + H2O (R09819, EC 1.14.14.12). Catalysed by 3-hydroxy-9,10-secoandrosta-1,3,5(10)-triene-9,17-dione monooxygenase: OEM_05060, OEM_19420, OEM_27020.
* 3,4-Dihydroxy-9,10-secoandrosta-1,3,5(10)-triene-9,17-dione <=> 3-Hydroxy-5,9,17-trioxo-4,5:9,10-disecoandrosta-1(10),2-dien-4-oate. 3,4-Dihydroxy-9,10-secoandrosta-1,3,5(10)-triene-9,17-dione + Oxygen <=> 3-Hydroxy-5,9,17-trioxo-4,5:9,10-disecoandrosta-1(10),2-dien-4-oate (R04597, EC 1.13.11.25). Catalysed by 3,4-dihydroxy-9,10-secoandrosta-1,3,5(10)-triene-9,17-dione 4,5-dioxygenase: OEM_05080, OEM_27030.
* Links 3-Hydroxy-5,9,17-trioxo-4,5:9,10-disecoandrosta-1(10),2-dien-4-oate and 3-[(3aS,4S,7aS)-7a-Methyl-1,5-dioxo-octahydro-1H-inden-4-yl]propanoate. 3-Hydroxy-5,9,17-trioxo-4,5:9,10-disecoandrosta-1(10),2-dien-4-oate + H2O <=> 3-[(3aS,4S,7aS)-7a-Methyl-1,5-dioxo-octahydro-1H-inden-4-yl]propanoate + (2Z,4Z)-2-Hydroxyhexa-2,4-dienoate (R09883, EC 3.7.1.17). Catalysed by 4,5:9,10-diseco-3-hydroxy-5,9,17-trioxoandrosta-1(10),2-diene-4-oate hydrolase: OEM_05070.
